Organism: Saccharomyces cerevisiae S288C
Source: YMDB

Reactions of these enzymes among the pathway's metabolites:
1. CDP-DG(16:0/16:0) + Glycerol 3-phosphate => PGP(16:0/16:0) + hydron + Cytidine monophosphate; enzyme: CDP-diacylglycerol--glycerol-3-phosphate 3-phosphatidyltransferase (PGS1)
2. PGP(16:0/16:0) + water => phosphate + PG(16:0/16:0); enzyme: Phosphatidylglycerophosphatase GEP4, mitochondrial (GEP4)
3. PG(16:0/16:0) + CDP-DG(16:0/16:0) => Cytidine monophosphate + Hydrogen Ion + CL(14:1(11Z)/15:0/15:1(11Z)/22:1(11Z)); enzyme: Cardiolipin synthase (CRD1)
4. CL(14:1(11Z)/15:0/15:1(11Z)/22:1(11Z)) => 1-MLCL(0:0/16:0/16:0/16:0); enzyme: Cld1p (N1P9W4)
5. PA(14:1(11Z)/15:0) + Hydrogen Ion + Cytidine triphosphate => Pyrophosphate + CDP-DG(14:1(11Z)/15:0); enzyme: Phosphatidate cytidylyltransferase (CDS1), Phosphatidate cytidylyltransferase, mitochondrial (TAM41)
6. CDP-DG(14:1(11Z)/15:0) + Glycerol 3-phosphate => PGP(16:0/16:0) + Hydrogen Ion + Cytidine monophosphate; enzyme: CDP-diacylglycerol--glycerol-3-phosphate 3-phosphatidyltransferase (PGS1)
7. 2-MLCL(16:0/16:0/16:0/0:0) => CL(14:1(11Z)/15:0/15:1(11Z)/22:1(11Z)); enzyme: Taz1p (N1NWI7)

Proteins:
Probable 1-acyl-sn-glycerol-3-phosphate acyltransferase (SLC1, YDL052C, P33333); Glycerol-3-phosphate O-acyltransferase 1 (GPT1, YBL011W, P32784); Glycerol-3-phosphate O-acyltransferase 2 (GPT2, YKR067W, P36148); Lysophospholipid acyltransferase (ALE1, YOR175C, Q08548); CDP-diacylglycerol--glycerol-3-phosphate 3-phosphatidyltransferase (PGS1, YCL004W, P25578); Phosphatidate cytidylyltransferase (CDS1, YBR029C, P38221); Cardiolipin synthase (CRD1, YDL142C, Q07560); Lipase 5 (TGL5, YOR081C, Q12043); Lipase 4 (TGL4, YKR089C, P36165); Phosphatidylglycerophosphatase GEP4, mitochondrial (GEP4, YHR100C, P38812); Taz1p (N1NWI7); Cld1p (N1P9W4); Mitochondrial distribution and morphology protein 35 (MDM35, YKL053C-A, O60200); Mitochondrial distribution and morphology protein 10 (MDM10, YAL010C, P18409); Maintenance of mitochondrial morphology protein 1 (MMM1, YLL006W, P41800); Mitochondrial distribution and morphology protein 34 (MDM34, YGL219C, P53083); Phosphatidate cytidylyltransferase, mitochondrial (TAM41, YGR046W, P53230); Protein UPS1, mitochondrial (UPS1, YLR193C, Q05776); Lysophosphatidic acid:oleoyl-CoA acyltransferase 1 (LOA1, YPR139C, Q06508); Mitochondrial distribution and morphology protein 12 (MDM12, YOL009C, Q92328)

Metabolites:
Coenzyme A; Glycerol 3-phosphate; Pyrophosphate; LPA(16:0/0:0); Cytidine triphosphate; Palmityl-CoA; Dihydroxyacetone phosphate; Cytidine monophosphate; NADPH; NADP; hexadec-2-enoyl-CoA; palmitoyl-CoA; hydron; water; phosphate; PA(16:0/16:1(9Z)); CL(14:1(11Z)/15:0/15:1(11Z)/22:1(11Z)); 1-MLCL(0:0/16:0/16:0/16:0); 2-MLCL(16:0/16:0/16:0/0:0); CDP-DG(14:1(11Z)/15:0); CDP-DG(16:0/16:0); PA(14:1(11Z)/15:0); PGP(16:0/16:0); PG(16:0/16:0); Glycerone phosphate

Pathway: Cardiolipin Biosynthesis CL(14:1(11Z)/15:0/15:1(11Z)/22:1(11Z)) (PW009716)